Fructose and mannose metabolism in Shigella flexneri 2a str. 301
Subsystem of KBase model GCF_000006925.2, a genome-scale metabolic model of Shigella flexneri 2a str. 301. It holds 12 reactions and 13 genes.
The model file names no subsystems; reactions are grouped by the subsystem or pathway that their identifiers have in BiGG, VMH, KEGG or MetaCyc, so a group may be only a fragment of its pathway.

reaction | equation | compartment | EC | gene rule | PMID
rxn01492_c0: ATP:D-fructose-1-phosphate 6-phosphotransferase | ATP + D-fructose-1-phosphate <-> ADP + H+ + D-fructose-1,6-bisphosphate | cytosol | 2.7.1.56 | fruK | -
rxn01620_c0: L-Fuculose-1-phosphate lactaldehyde-lyase | L-Fuculose1-phosphate <-> Glycerone-phosphate + L-Lactaldehyde | cytosol | 4.1.2.17 | fucA | -
rxn01870_c0: D-Fructose 1-phosphate D-glyceraldehyde-3-phosphate-lyase | D-fructose-1-phosphate <-> Glycerone-phosphate + D-Glyceraldehyde | cytosol | 4.1.2.13 | fba | -
rxn02313_c0: rxn02313 | NADPH + H+ + L-Sorbose 1P <-> NADP + Sorbitol 6-phosphate | cytosol | 1.1.1.- | sorE | -
rxn03886_c0: D-sorbitol-6-phosphate:NAD 2-oxidoreductase | NAD + Sorbitol 6-phosphate <-> NADH + H+ + D-fructose-6-phosphate | cytosol | 1.1.1.140 | sorD and srlD | -
rxn03962_c0: GDP-L-fucose:NADP+ 4-oxidoreductase (3,5-epimerizing) | NADP + GDP-L-fucose <-> NADPH + H+ + GDP-4-dehydro-D-rhamnose | cytosol | 1.1.1.271 | wcaG | -
rxn02263_c0: L-fucose aldose-ketose-isomerase | L-Fucose <-> L-Fuculose | cytosol | 5.3.1.25, 5.3.1.3 | fucI | -
rxn01761_c0: L-Rhamnose ketol-isomerase | L-Rhamnose <-> L-Rhamnulose | cytosol | 5.3.1.14 | rhaA | -
rxn02161_c0: ATP:L-rhamnulose 1-phosphotransferase | ATP + L-Rhamnulose <-> ADP + H+ + L-Rhamnulose 1-phosphate | cytosol | 2.7.1.5 | rhaB | -
rxn01329_c0: D-Mannose 6-phosphate 1,6-phosphomutase | D-mannose-6-phosphate <-> D-Mannose1-phosphate | cytosol | 5.4.2.8 | cpsG | -
rxn00640_c0: GDP:D-mannose-1-phosphate guanylyltransferase | GDP + D-Mannose1-phosphate <-> Phosphate + GDP-mannose | cytosol | 2.7.7.22 | cpsB | -
rxn00642_c0: GDP-mannose 4,6-hydro-lyase (GDP-4-dehydro-6-deoxy-D-mannose-forming) | GDP-mannose -> H2O + GDP-4-dehydro-D-rhamnose | cytosol | 4.2.1.47 | gmd | -

Genes: gmd, fruK, fucA, rhaB, sorD, srlD, sorE, fba, cpsB, wcaG, fucI, rhaA, cpsG